1261071.4 (emmamglass/Gardnerella_Pangenome): Phenylalanine, tyrosine and tryptophan biosynthesis
Organism: Gardnerella vaginalis JCP8522
12 reactions and 14 genes.
The model file names no subsystems; reactions are grouped by the subsystem or pathway that their identifiers have in BiGG, VMH, KEGG or MetaCyc, so a group may be only a fragment of its pathway.
The model names genes by KEGG entries, such as daa:AKL17_1428. These are probably homologs, not this organism's own genes.

1. ANPRT (rxn38274_c), EC 2.4.2.18
   Anthranilate + PRPP => N-5-phosphoribosyl-anthranilate + PPi + H+  (cytosol)
   Genes: daa:AKL17_1428

2. Pra Isomerase (rxn28082_c), EC 5.3.1.24
   N-5-phosphoribosyl-anthranilate <=> 1-(2-carboxyphenylamino)-1-deoxyribulose 5-phosphate  (cytosol)
   Genes: arf:AR1Y2_1678

3. ATP:shikimate 3-phosphotransferase (rxn38710_c), EC 2.7.1.71
   Shikimate + ATP <=> 3-phosphoshikimate + ADP + H+  (cytosol)
   Genes: gvg:HMPREF0421_21086

4. 3-Phosphoshikimate 1-Carboxyvinyltransferase (rxn33166_c), EC 2.5.1.19
   Phosphoenolpyruvate + 3-phosphoshikimate => Phosphate + 5-O--1-Carboxyvinyl-3-phosphoshikimate  (cytosol)
   Genes: gvh:HMPREF9231_0977

5. Chorismate Synthase (rxn32460_c), EC 4.2.3.5
   5-O--1-Carboxyvinyl-3-phosphoshikimate => Chorismate + Phosphate  (cytosol)
   Genes: gvh:HMPREF9231_0449

6. Chorismate Mutase (rxn33299_c), EC 5.4.99.5
   Chorismate => Prephenate  (cytosol)
   Genes: gvg:HMPREF0421_21122 or gvh:HMPREF9231_1339

7. Prephenate Dehydratase (rxn33346_c), EC 4.2.1.51, 4.2.1.91
   Prephenate + H+ => H2O + CO2 + Phenylpyruvate  (cytosol)
   Genes: vbr:A6E01_16510 or gvg:HMPREF0421_21122 or vow:A9237_17550 or bbay:A4V04_08065 or exm:U719_06275

8. Shikimate 5-Dehydrogenase (rxn27110_c), EC 1.1.1.25, 1.1.1.282
   NADP + Shikimate <=> NADPH + H+ + 3-Dehydroshikimate  (cytosol)
   Genes: gvg:HMPREF0421_20764

9. 3-DEHYDROQUINATE-DEHYDRATASE-RXN (rxn30580_c), EC 4.2.1.10
   5-Dehydroquinate <=> 3-Dehydroshikimate + H2O  (cytosol)
   Genes: gvh:HMPREF9231_0451

10. L-Arogenate hydro-lyase (decarboxylating) (rxn19253_c), EC 4.2.1.51, 4.2.1.91
   Pretyrosine + H+ => H2O + CO2 + L-Phenylalanine  (cytosol)
   Genes: vbr:A6E01_16510 or gvg:HMPREF0421_21122 or vow:A9237_17550 or bbay:A4V04_08065 or exm:U719_06275

11. Dahpsyn-Rxn.N (rxn38069_c), EC 2.5.1.54, 4.1.2.15
   H2O + Phosphoenolpyruvate + D-Erythrose4-phosphate => Phosphate + DAHP  (cytosol)
   Genes: gvg:HMPREF0421_20347

12. 3-Dehydroquinate-Synthase-Rxn.D (rxn32559_c), EC 4.2.3.4
   DAHP => Phosphate + 5-Dehydroquinate  (cytosol)
   Genes: gvg:HMPREF0421_21086

Genes: gvh:HMPREF9231_0451, daa:AKL17_1428, gvg:HMPREF0421_21086, gvh:HMPREF9231_0449, gvg:HMPREF0421_20764, vbr:A6E01_16510, gvg:HMPREF0421_21122, vow:A9237_17550, bbay:A4V04_08065, exm:U719_06275, gvg:HMPREF0421_20347, gvh:HMPREF9231_1339, arf:AR1Y2_1678, gvh:HMPREF9231_0977